Pathway: Two-component system - Massilia sp. H-1
KEGG pathway mash02020
Organism: Massilia sp. H-1 (Prokaryotes > Bacteria > Pseudomonadati > Pseudomonadota)
Projected from a reference pathway through KEGG orthologs, so not all of it need apply to this organism.
Only part of this genome's gene assignments is listed here.
Class: Environmental Information Processing > Signal transduction

Two-component signal transduction systems enable bacteria to sense, respond, and adapt to changes in their environment or in their intracellular state. Each two-component system consists of a sensor protein-histidine kinase (HK) and a response regulator (RR). In the prototypical two-component pathway, the sensor HK phosphorylates its own conserved His residue in response to a signal(s) in the environment. Subsequently, the phosphoryl group of HK is transferred onto a specific Asp residue on the RR. The activated RR can then effect changes in cellular physiology, often by regulating gene expression. Two-component pathways thus often enable cells to sense and respond to stimuli by inducing changes in transcription.

Genes
* wecB (LP419_07585): UDP-N-acetylglucosamine 2-epimerase (non-hydrolysing) [K01791; EC 5.1.3.14]
* pstS (LP419_35980): phosphate transport system substrate-binding protein [K02040]
* flhD (LP419_33730): flagellar transcriptional activator FlhD [K02403]
